One subsystem of KBase model GCF_000299235.1, a genome-scale metabolic model of Leptospirillum ferriphilum ML-04: 10 reactions and 16 genes.
The model file names no subsystems; reactions are grouped by the subsystem or pathway that their identifiers have in BiGG, VMH, KEGG or MetaCyc, so a group may be only a fragment of its pathway.

reaction | equation | compartment | EC | gene rule | PMID
L-Aspartic acid:oxygen oxidoreductase (deaminating) | H2O + O2 + L-Aspartate => NH3 + H2O2 + Oxaloacetate | cytosol | 1.4.3.16, 1.4.3.2 | LFML04_RS11710 and LFML04_RS03975 | -
L-Aspartate:2-oxoglutarate aminotransferase | 2-Oxoglutarate + L-Aspartate <=> L-Glutamate + Oxaloacetate | cytosol | 2.6.1.1 | LFML04_RS06145 and LFML04_RS06220 | -
L-glutamine:D-fructose-6-phosphate isomerase (deaminating) | L-Glutamine + D-fructose-6-phosphate <=> L-Glutamate + D-Glucosamine phosphate | cytosol | 2.6.1.16 | LFML04_RS10090 and LFML04_RS03900 | -
L-Glutamate:ammonia ligase (ADP-forming) | ATP + NH3 + L-Glutamate => ADP + Phosphate + L-Glutamine + H+ | cytosol | 6.3.1.2 | LFML04_RS09235 | -
L-Glutamine amidohydrolase | H2O + L-Glutamine => NH3 + L-Glutamate | cytosol | 3.5.1.2, 3.5.1.38, 6.3.5.4 | LFML04_RS06300 | -
L-glutamate 1-carboxy-lyase (4-aminobutanoate-forming) | L-Glutamate + H+ => CO2 + GABA | cytosol | 4.1.1.15 | LFML04_RS03560 | -
L-Glutamate:NADP+ oxidoreductase (transaminating) | NADP + 2 L-Glutamate <=> NADPH + 2-Oxoglutarate + L-Glutamine + H+ | cytosol | 1.4.1.13 | LFML04_RS10135 and LFML04_RS09425 and LFML04_RS12760 and LFML04_RS12765 and LFML04_RS10695 | -
L-aspartate:L-glutamine amido-ligase (AMP-forming) | H2O + ATP + L-Aspartate + L-Glutamine => PPi + AMP + L-Glutamate + 2 H+ + L-Asparagine | cytosol | 6.3.5.4 | - | -
L-Citrulline:L-aspartate ligase (AMP-forming) | ATP + L-Aspartate + Citrulline <=> PPi + AMP + 2 H+ + L-Argininosuccinate | cytosol | 6.3.4.5 | LFML04_RS11270 | -
2-(Nomega-L-arginino)succinate arginine-lyase (fumarate-forming) | L-Argininosuccinate <=> L-Arginine + Fumarate | cytosol | 4.3.2.1 | LFML04_RS11265 | -

Genes: LFML04_RS11710, LFML04_RS03975, LFML04_RS11265, LFML04_RS10090, LFML04_RS03900, LFML04_RS09235, LFML04_RS06300, LFML04_RS06145, LFML04_RS06220, LFML04_RS03560, LFML04_RS11270, LFML04_RS10135, LFML04_RS09425, LFML04_RS12760, LFML04_RS12765, LFML04_RS10695

Subsystem: Alanine, aspartate and glutamate metabolism